One subsystem of NT5008 (franciscozorrilla/melanie_screen_GEMs), a genome-scale metabolic model of an organism or community that the file does not name: 12 reactions and 3 genes.
The model file names no subsystems; reactions are grouped by the subsystem or pathway that their identifiers have in BiGG, VMH, KEGG or MetaCyc, so a group may be only a fragment of its pathway.

1. Murein D,D-carboxypeptidase (murein5p3p) (periplasm), EC 3.4.16.4
   H2O + Two linked disacharide pentapeptide and tripeptide murein units (uncrosslinked, middle of chain) -> D-Alanine + Two linked disacharide tetrapeptide and tripeptide murein units (uncrosslinked, middle of chain)  (periplasm)
   Genes: NZ_AAXG02000012_1_57

2. Murein L,D-carboxypeptidase (murein4p3p) (periplasm), EC 3.4.17.13
   H2O + Two linked disacharide tetrapeptide and tripeptide murein units (uncrosslinked, middle of chain) -> D-Alanine + Two linked disacharide tripeptide murein units (uncrosslinked, middle of chain)  (periplasm)

3. Murein polymerizing transglycosylase
   2 Undecaprenyl-diphospho-N-acetylmuramoyl-(N-acetylglucosamine)-L-ala-D-glu-meso-2,6-diaminopimeloyl-D-ala-D-ala [cytosol] -> 2 H+ [cytosol] + 2 Undecaprenyl diphosphate [cytosol] + Two linked disacharide pentapeptide murein units (uncrosslinked, middle of chain) [periplasm]
   Genes: NZ_AAXG02000047_1_160

4. Murein crosslinking transpeptidase 1A:(A2pm->D-ala) (periplasm)
   Two linked disacharide pentapeptide murein units (uncrosslinked, middle of chain) -> D-Alanine + Two disacharide linked murein units, pentapeptide crosslinked tetrapeptide (A2pm->D-ala) (middle of chain)  (periplasm)
   Genes: NZ_AAXG02000005_1_142

5. Murein D,D-carboxypeptidase (murein5px4p) (periplasm), EC 3.4.16.4
   H2O + Two disacharide linked murein units, pentapeptide crosslinked tetrapeptide (A2pm->D-ala) (middle of chain) -> D-Alanine + Two disacharide linked murein units, tetrapeptide corsslinked tetrapeptide (A2pm->D-ala) (middle of chain)  (periplasm)
   Genes: NZ_AAXG02000012_1_57

6. Murein crosslinking transpeptidase 1B:(A2pm->A2pm) (periplasm)
   Two linked disacharide pentapeptide murein units (uncrosslinked, middle of chain) -> D-Alanyl-D-alanine + Two disacharide linked murein units, pentapeptide corsslinked tripeptide (A2pm->A2pm) (middle of chain)  (periplasm)
   Genes: NZ_AAXG02000005_1_142

7. Murein D,D-carboxypeptidase (murein5p5p) (periplasm), EC 3.4.16.4
   H2O + Two linked disacharide pentapeptide murein units (uncrosslinked, middle of chain) -> D-Alanine + Two linked disacharide pentapeptide and tetrapeptide murein units (uncrosslinked, middle of chain)  (periplasm)
   Genes: NZ_AAXG02000012_1_57

8. Murein D,D-carboxypeptidase (murein5p4p) (periplasm), EC 3.4.16.4
   H2O + Two linked disacharide pentapeptide and tetrapeptide murein units (uncrosslinked, middle of chain) -> D-Alanine + Two linked disacharide tetrapeptide murein units (uncrosslinked, middle of chain)  (periplasm)
   Genes: NZ_AAXG02000012_1_57

9. Murein L,D-carboxypeptidase (murein4p4p) (periplasm), EC 3.4.17.13
   H2O + Two linked disacharide tetrapeptide murein units (uncrosslinked, middle of chain) -> D-Alanine + Two linked disacharide tetrapeptide and tripeptide murein units (uncrosslinked, middle of chain)  (periplasm)

10. Murein polymerizing transglycosylase 2 (three linked units)
   Undecaprenyl-diphospho-N-acetylmuramoyl-(N-acetylglucosamine)-L-ala-D-glu-meso-2,6-diaminopimeloyl-D-ala-D-ala [cytosol] + Two linked disacharide pentapeptide murein units (uncrosslinked, middle of chain) [periplasm] -> H+ [cytosol] + Undecaprenyl diphosphate [cytosol] + Three linked disacharide pentapeptide murein units (uncrosslinked, middle of chain) [periplasm]

11. Murein crosslinking transpeptidase 1A:(A2pm->D-ala) (periplasm)
   Three linked disacharide pentapeptide murein units (uncrosslinked, middle of chain) -> 2 D-Alanine + Three disacharide linked murein units (pentapeptide crosslinked tetrapeptide (A2pm->D-ala) tetrapeptide corsslinked tetrapeptide (A2pm->D-ala)) (middle of chain)  (periplasm)
   Genes: NZ_AAXG02000005_1_142

12. Murein D,D-carboxypeptidase (murein5px4px4p) (periplasm), EC 3.4.16.4
   H2O + Three disacharide linked murein units (pentapeptide crosslinked tetrapeptide (A2pm->D-ala) tetrapeptide corsslinked tetrapeptide (A2pm->D-ala)) (middle of chain) -> D-Alanine + Three disacharide linked murein units (tetrapeptide crosslinked tetrapeptide (A2pm->D-ala) & tetrapeptide corsslinked tetrapeptide (A2pm->D-ala)) (middle of chain)  (periplasm)
   Genes: NZ_AAXG02000012_1_57

Genes: NZ_AAXG02000005_1_142, NZ_AAXG02000012_1_57, NZ_AAXG02000047_1_160

Subsystem: Murein Biosynthesis